Pathway: Valine, leucine and isoleucine degradation - Escherichia coli O45:K1:H7 S88 (ExPEC)
KEGG pathway ecz00280
Organism: Escherichia coli O45:K1:H7 S88 (ExPEC) (Prokaryotes > Bacteria > Enterobacteria > Escherichia)
Projected from a reference pathway through KEGG orthologs, so not all of it need apply to this organism.
Class: Metabolism > Amino acid metabolism

## Reactions
- L-Leucine <=> 4-Methyl-2-oxopentanoate. L-Leucine + 2-Oxoglutarate <=> 4-Methyl-2-oxopentanoate + L-Glutamate (R01090, EC 2.6.1.42). Catalysed by branched-chain amino acid aminotransferase: ilvE (ECS88_4193).
- Enzyme N6-(dihydrolipoyl)lysine => Enzyme N6-(lipoyl)lysine. Enzyme N6-(dihydrolipoyl)lysine + NAD+ <=> Enzyme N6-(lipoyl)lysine + NADH + H+ (R07618, EC 1.8.1.4). Catalysed by dihydrolipoyl dehydrogenase: lpd (ECS88_0125), ECS88_4536.
- 2-Methylbut-2-enoyl-CoA => (2S,3S)-3-Hydroxy-2-methylbutanoyl-CoA. (2S,3S)-3-Hydroxy-2-methylbutanoyl-CoA <=> 2-Methylbut-2-enoyl-CoA + H2O (R04204, EC 4.2.1.17). Catalysed by 3-hydroxyacyl-CoA dehydrogenase / enoyl-CoA hydratase / 3-hydroxybutyryl-CoA epimerase: yfcX (ECS88_2488); 3-hydroxyacyl-CoA dehydrogenase / enoyl-CoA hydratase / 3-hydroxybutyryl-CoA epimerase / enoyl-CoA isomerase: fadB (ECS88_4294).
- (2S,3S)-3-Hydroxy-2-methylbutanoyl-CoA <=> 2-Methylacetoacetyl-CoA. (2S,3S)-3-Hydroxy-2-methylbutanoyl-CoA + NAD+ <=> 2-Methylacetoacetyl-CoA + NADH + H+ (R04203, EC 1.1.1.35). Catalysed by 3-hydroxyacyl-CoA dehydrogenase / enoyl-CoA hydratase / 3-hydroxybutyryl-CoA epimerase: yfcX; 3-hydroxyacyl-CoA dehydrogenase / enoyl-CoA hydratase / 3-hydroxybutyryl-CoA epimerase / enoyl-CoA isomerase: fadB.
- 2-Methylacetoacetyl-CoA => Propanoyl-CoA + Acetyl-CoA. Propanoyl-CoA + Acetyl-CoA <=> CoA + 2-Methylacetoacetyl-CoA (R00927, EC 2.3.1.16). Catalysed by acetyl-CoA acyltransferase: yfcY (ECS88_2489), fadA (ECS88_4293).
- Acetyl-CoA <=> Acetoacetyl-CoA. 2 Acetyl-CoA <=> CoA + Acetoacetyl-CoA (R00238, EC 2.3.1.16, 2.3.1.9). Catalysed by acetyl-CoA C-acetyltransferase: atoB (ECS88_2373), yqeF (ECS88_3141); acetyl-CoA acyltransferase: yfcY, fadA.
- 2-Methylprop-2-enoyl-CoA => (S)-3-Hydroxyisobutyryl-CoA. 2-Methylprop-2-enoyl-CoA + H2O <=> (S)-3-Hydroxyisobutyryl-CoA (R04224, EC 4.2.1.17). Catalysed by 3-hydroxyacyl-CoA dehydrogenase / enoyl-CoA hydratase / 3-hydroxybutyryl-CoA epimerase: yfcX; 3-hydroxyacyl-CoA dehydrogenase / enoyl-CoA hydratase / 3-hydroxybutyryl-CoA epimerase / enoyl-CoA isomerase: fadB.
- 3-Methylcrotonyl-CoA <=> 3-Hydroxyisovaleryl-CoA. 3-Hydroxyisovaleryl-CoA <=> 3-Methylcrotonyl-CoA + H2O (R04137, EC 4.2.1.17). Catalysed by 3-hydroxyacyl-CoA dehydrogenase / enoyl-CoA hydratase / 3-hydroxybutyryl-CoA epimerase: yfcX; 3-hydroxyacyl-CoA dehydrogenase / enoyl-CoA hydratase / 3-hydroxybutyryl-CoA epimerase / enoyl-CoA isomerase: fadB.
- L-Valine <=> 3-Methyl-2-oxobutanoic acid. L-Valine + 2-Oxoglutarate <=> 3-Methyl-2-oxobutanoic acid + L-Glutamate (R01214, EC 2.6.1.42). Catalysed by branched-chain amino acid aminotransferase: ilvE.
- L-Isoleucine <=> (S)-3-Methyl-2-oxopentanoic acid. L-Isoleucine + 2-Oxoglutarate <=> (S)-3-Methyl-2-oxopentanoic acid + L-Glutamate (R02199, EC 2.6.1.42). Catalysed by branched-chain amino acid aminotransferase: ilvE.
- L-3-Aminoisobutanoate <=> (S)-Methylmalonate semialdehyde. L-3-Aminoisobutanoate + 2-Oxoglutarate <=> (S)-Methylmalonate semialdehyde + L-Glutamate (R04188, EC 2.6.1.22). Catalysed by 4-aminobutyrate aminotransferase / (S)-3-amino-2-methylpropionate transaminase / 5-aminovalerate transaminase: gabT (ECS88_2926).
